Path2Models BMID000000141574: Nicotinate and nicotinamide metabolism
Organism: Bacillus megaterium (strain DSM 319)
18 reactions and 25 genes.
The model assigns no subsystems; reactions are grouped by the KEGG pathway of their KEGG reaction, so a group may be only a fragment of its pathway. Arrows are two-way because the pipeline did not curate directions.

1. L-aspartate:oxygen oxidoreductase (MNXR55085_i), EC 1.4.3.16
   H(+) + hydrogen peroxide + Iminoaspartate <=> dioxygen + L-aspartate(1-)  (intracellular)
   Genes: BMD_4638 or MetaCyc_GIVX_4638_MONOMER

2. L-aspartate:NADP+ oxidoreductase (deaminating) (MNXR60407_i), EC 1.4.1.21
   H(+) + H(+) + Iminoaspartate + NADPH <=> L-aspartate(1-) + NADP(+)  (intracellular)
   Genes: BMD_4638

3. L-aspartate:NAD+ oxidoreductase (deaminating) (MNXR55081_i), EC 1.4.1.21
   H(+) + H(+) + NADH(2-) + Iminoaspartate <=> L-aspartate(1-) + NAD(+)  (intracellular)
   Genes: BMD_4638

4. deamido-NAD+:ammonia ligase (AMP-forming) (MNXR3769_i), EC 6.3.1.5, 6.3.5.1
   H(+) + diphosphate(3-) + AMP + NAD(+) <=> NH4(+) + ATP + deamido-NAD(2-)  (intracellular)
   Genes: BMD_1223 or BMD_2163 or MetaCyc_GIVX_1223_MONOMER or MetaCyc_GIVX_2163_MONOMER

5. ATP:nicotinamide-nucleotide adenylyltransferase (MNXR3836_i), EC 2.7.7.1, 2.7.7.18
   H(+) + nicotinate beta-D-ribonucleotide + ATP <=> diphosphate(3-) + deamido-NAD(2-)  (intracellular)
   Genes: BMD_2162 or BMD_4568 or MetaCyc_GIVX_2162_MONOMER or MetaCyc_GIVX_4568_MONOMER

6. Deamido-NAD+:L-glutamine amido-ligase (AMP-forming) (MNXR33034_i), EC 6.3.1.5, 6.3.5.1
   H2O + ATP + deamido-NAD(2-) + L-glutamine zwitterion <=> H(+) + diphosphate(3-) + AMP + NAD(+) + L-glutamate  (intracellular)
   Genes: BMD_1223 or BMD_2163 or MetaCyc_GIVX_2163_MONOMER

7. ATP:nicotinamide-nucleotide adenylyltransferase (MNXR3827_i), EC 2.7.7.1, 2.7.7.18
   H(+) + ATP + beta-nicotinamide D-ribonucleotide <=> diphosphate(3-) + NAD(+)  (intracellular)
   Genes: BMD_2162 or BMD_4568

8. ATP:NAD+ 2'-phosphotransferase (MNXR3759_i), EC 2.7.1.23
   H(+) + NADP(+) + ADP <=> ATP + NAD(+)  (intracellular)
   Genes: BMD_0730 or BMD_4786 or MetaCyc_GIVX_730_MONOMER or MetaCyc_GIVX_4786_MONOMER

9. NADPH:NAD+ oxidoreductase (MNXR3771_i), EC 1.6.1.1, 1.6.1.2
   NADPH + NAD(+) <=> NADH(2-) + NADP(+)  (intracellular)
   Genes: BMD_0730 or BMD_4786

10. NADP+ 2'-phosphohydrolase (MNXR3767_i), EC 3.1.3.-
   H2O + NADP(+) <=> NAD(+) + phosphate  (intracellular)
   Genes: MetaCyc_GIVX_3178_MONOMER

11. NAD+ phosphohydrolase (MNXR3745_i), EC 3.6.1.22, 3.6.1.9, 6.5.1.2
   H2O + NAD(+) <=> 2 H(+) + AMP + beta-nicotinamide D-ribonucleotide  (intracellular)

12. Nicotinamide ribonucleotide phosphohydrolase (MNXR15016_i), EC 3.1.3.5
   H2O + beta-nicotinamide D-ribonucleotide <=> beta-nicotinamide D-riboside + phosphate  (intracellular)
   Genes: MetaCyc_GIVX_3178_MONOMER

13. N-ribosylnicotinamide ribohydrolase (MNXR56074_i), EC 3.2.2.1, 3.2.2.3
   H(+) + nicotinamide + beta-D-ribose <=> beta-nicotinamide D-riboside + H2O  (intracellular)
   Genes: BMD_0544

14. N-Ribosylnicotinamide:orthophosphate ribosyltransferase (MNXR4360_i), EC 2.4.2.1
   H(+) + nicotinamide + alpha-D-ribose 1-phosphate(2-) <=> beta-nicotinamide D-riboside + phosphate  (intracellular)
   Genes: BMD_4010 or BMD_4381

15. Nicotinate-nucleotide:pyrophosphate phosphoribosyltransferase (carboxylating) (MNXR55770_i), EC 2.4.2.19
   2 H(+) + 5-phosphoribosyl diphosphate + quinolinate(2-) <=> diphosphate(3-) + CO(2) + nicotinate beta-D-ribonucleotide  (intracellular)
   Genes: BMD_4637 or MetaCyc_GIVX_4637_MONOMER

16. Nicotinate D-ribonucleotide:diphosphate phosphoribosyltransferase (MNXR55749_i), EC 2.4.2.11
   H(+) + nicotinate + 5-phosphoribosyl diphosphate <=> diphosphate(3-) + nicotinate beta-D-ribonucleotide  (intracellular)
   Genes: BMD_2161 or MetaCyc_GIVX_1222_MONOMER or MetaCyc_GIVX_2161_MONOMER

17. glycerone phosphate:iminosuccinate alkyltransferase (cyclizing) (MNXR55871_i), EC 2.5.1.72
   Iminoaspartate + glycerone phosphate <=> 2 H2O + quinolinate(2-) + phosphate  (intracellular)
   Genes: BMD_4636 or MetaCyc_GIVX_4636_MONOMER

18. Nicotinate D-ribonucleoside:orthophosphate ribosyltransferase (MNXR3856_i), EC 2.4.2.1
   H(+) + nicotinate + alpha-D-ribose 1-phosphate(2-) <=> beta-D-ribosylnicotinate + phosphate  (intracellular)
   Genes: BMD_4010 or BMD_4381